W291_S157.asm1 (Gibbons-Lab/2023_cdiff_venturelli): Vitamins and Cofactor Biosynthesis
Organism: an organism or community that the file does not name
3 reactions.
The model file names no subsystems; reactions are grouped by the subsystem or pathway that their identifiers have in BiGG, VMH, KEGG or MetaCyc, so a group may be only a fragment of its pathway.

1. Adenosylcobinamide-phosphate synthase, EC 6.3.1.10
   Adenosyl-cobyric acid + D-1-Aminopropan-2-ol O-phosphate + ATP -> Adenosyl cobinamide phosphate + ADP + H+ + Phosphate  (cytosol)

2. 5-hydroxybenzimidazole synthase
   5-amino-1-(5-phospho-D-ribosyl)imidazole -> 5-hydroxybenzimidazole + Formate + Ammonium + Phosphate  (cytosol)

3. 5-hydroxybenzimidazole methyltransferase
   5-hydroxybenzimidazole + 2 S-Adenosyl-L-methionine + Nicotinamide adenine dinucleotide phosphate - reduced -> 2 S-Adenosyl-L-homocysteine + 5,6-Dimethylbenzimidazole + H2O + H+ + Nicotinamide adenine dinucleotide phosphate  (cytosol)